Methane metabolism - Acinetobacter sp. A1-4-2
KEGG pathway acaz00680
Organism: Acinetobacter sp. A1-4-2 (Prokaryotes > Bacteria > other Gammaproteobacteria > Acinetobacter)
Genes are placed on KEGG's reference pathway by orthology. The organism may not use every step.
Only part of this genome's gene assignments is listed here.
Class: Metabolism > Energy metabolism

Methane is metabolized principally by methanotrophs and methanogens in the global carbon cycle. Methanotrophs consume methane as the only source of carbon, while methanogens produce methane as a metabolic byproduct. Methylotrophs, which are microorganisms that can obtain energy for growth by oxidizing one-carbon compounds, such as methanol and methane, are situated between methanotrophs and methanogens. Methanogens can obtain energy for growth by converting a limited number of substrates to methane under anaerobic conditions. Three types of methanogenic pathways are known: CO2 to methane, methanol to methane, and acetate to methane. Methanogens use 2-mercaptoethanesulfonate (CoM; coenzyme M) as the terminal methyl carrier in methanogenesis and have four enzymes for CoM biosynthesis. Coenzyme B-Coenzyme M heterodisulfide reductase (Hdr), requiring for the final reaction steps of methanogenic pathway, is divided into two types: cytoplasmic HdrABC in most methanogens and membrane-bound HdrED in Methanosarcina species. In methanotrophs and methyltrophs methane is oxidized to form formaldehyde, which is at the diverging point for further oxidation to CO2 for energy source and assimilation for biosynthesis. There are three pathways that convert formaldehyde to C2 or C3 compounds: serine pathway, ribulose monophosphate pathway, and xylulose monophosphate pathway. The first two pathways are found in prokaryotes and the third is found in yeast. As a special case of methylotrophs, various amines can be used as carbon sources in trimethylamine metabolism.

## Serine biosynthesis, glycerate-3P => serine (module M00020, partly present)
Step 1: 3-Phospho-D-glycerate => 3-Phosphonooxypyruvate. Reaction R01513.
Step 2: 3-Phosphonooxypyruvate => O-Phospho-L-serine. O-Phospho-L-serine + 2-Oxoglutarate <=> 3-Phosphonooxypyruvate + L-Glutamate (R04173, EC 2.6.1.52). Catalysed by phosphoserine aminotransferase: serC (ABJ384_09985).
Step 3: O-Phospho-L-serine => L-Serine. O-Phospho-L-serine + H2O <=> L-Serine + Orthophosphate (R00582, EC 3.1.3.3). Catalysed by phosphoserine phosphatase: serB (ABJ384_00325); phosphoserine / homoserine phosphotransferase: thrH (ABJ384_11235).

## Further reactions
  Glycine => L-Serine. 5,10-Methylenetetrahydrofolate + Glycine + H2O <=> Tetrahydrofolate + L-Serine (R00945, EC 2.1.2.1). Catalysed by glycine hydroxymethyltransferase: glyA (ABJ384_05460).
  Phosphoenolpyruvate => Oxaloacetate. Orthophosphate + Oxaloacetate <=> H2O + Phosphoenolpyruvate + CO2 (R00345, EC 4.1.1.31). Catalysed by phosphoenolpyruvate carboxylase: ppc (ABJ384_14405).
  Acetate <=> Acetyl phosphate. ATP + Acetate <=> ADP + Acetyl phosphate (R00315, EC 2.7.2.1). Catalysed by acetate kinase: ABJ384_12165.
  Acetyl phosphate <=> Acetyl-CoA. Acetyl-CoA + Orthophosphate <=> CoA + Acetyl phosphate (R00230, EC 2.3.1.8). Catalysed by phosphate acetyltransferase: pta (ABJ384_12170).
  L-Serine => 5,10-Methylenetetrahydromethanopterin. L-Serine + 5,6,7,8-Tetrahydromethanopterin <=> 5,10-Methylenetetrahydromethanopterin + Glycine + H2O (R09099, EC 2.1.2.1). Catalysed by glycine hydroxymethyltransferase: glyA.
  2-Phospho-D-glycerate <=> 3-Phospho-D-glycerate (R01518, EC 5.4.2.12). Catalysed by 2,3-bisphosphoglycerate-independent phosphoglycerate mutase: gpmI (ABJ384_13570).
  S-Formylglutathione => Formate. S-Formylglutathione + H2O <=> Formate + Glutathione (R00527, EC 3.1.2.12). Catalysed by S-formylglutathione hydrolase: fghA (ABJ384_03135).
